MEint885Balanced (celawson87/reverseEcology): Proteorhodopsin|Carotenoids
Organism: an organism or community that the file does not name
3 reactions and 1 gene.

1. Geranylgeranyl-diphosphate:geranylgeranyl-diphosphate (rxn01489), EC 2.5.1.32
   2 Geranylgeranyl diphosphate => PPi + Prephytoene diphosphate  (cytoplasm)
   Genes: kb|g.236093.CDS.177

2. prephytoene diphosphate:geranylgeranyl-diphosphate (rxn05031), EC 2.5.1.32
   Prephytoene diphosphate => Phytoene + PPi  (cytoplasm)
   Genes: kb|g.236093.CDS.177

3. prephytoene diphosphate:geranylgeranyl-diphosphate (rxn02945), EC 2.5.1.32
   Prephytoene diphosphate => PPi + 15-cis-Phytoene  (cytoplasm)
   Genes: kb|g.236093.CDS.177